1_base (AuReMe/MeneVal): glycolysis V (Pyrococcus)
Organism: an organism or community that the file does not name
7 reactions and 16 genes.

1. Enolase (2PGADEHYDRAT-RXN)
   2-phospho-D-glycerate ⇌ H2O + phosphoenolpyruvate  (cytosol)
   Genes: (c1971) or (c3344) or (c4920)

2. Pyruvate kinase I (PEPDEPHOS-RXN)
   H+ + phosphoenolpyruvate + ADP → pyruvate + ATP  (cytosol)
   Genes: (c2268) or (c2071)

3. Phosphoenolpyruvate synthase (PEPSYNTH-RXN)
   H2O + ATP + pyruvate ⇌ 2 H+ + phosphate + phosphoenolpyruvate + AMP  (cytosol)
   Genes: c2098

4. Probable phosphoglycerate mutase 2 (3PGAREARR-RXN)
   2-phospho-D-glycerate ⇌ 3-phospho-D-glycerate  (cytosol)
   Genes: (c4438) or (c0831) or (c5482)

5. Fructose-bisphosphate aldolase class II (F16ALDOLASE-RXN)
   β-D-fructose 1,6-bisphosphate ⇌ glycerone phosphate + D-glyceraldehyde 3-phosphate  (cytosol)
   Genes: (c3503) or (c4284) or (c2623) or (c4483) or (c2177)

6. Triosephosphate isomerase (TRIOSEPISOMERIZATION-RXN)
   D-glyceraldehyde 3-phosphate ⇌ glycerone phosphate  (cytosol)
   Genes: c4871

7. Glucose-6-phosphate isomerase (PGLUCISOM-RXN)
   D-glucopyranose 6-phosphate ⇌ β-D-fructofuranose 6-phosphate  (cytosol)
   Genes: c4991

Genes: c1971, c3344, c4920, c4438, c0831, c5482, c3503, c4284, c2623, c4483, c2177, c2268, c2071, c2098, c4991, c4871